cell-surface glycoconjugate-linked phosphocholine biosynthesis in an organism or community that the file does not name
Subsystem of filtered-Reactions.tbl (DriesClose/Validation-PaRMMoSaHN), a genome-scale metabolic model of an organism or community that the file does not name. It holds 3 reactions and 1 gene.

1. ATP:choline phosphotransferase (rxn00751_c0), EC 2.7.1.32
   ATP + Choline -> H+ + ADP + Phosphocholine  (cytosol)
   Genes: EGBHEG_07590

2. CTP:choline-phosphate cytidylyltransferase (rxn01380_c0), EC 2.7.7.15
   CTP + Phosphocholine <-> PPi + CDPcholine  (cytosol)
   Genes: EGBHEG_07590

3. CTP:choline-phosphate cytidylyltransferase (rxn01885_c0), EC 2.7.7.15
   CTP + 2-Trimethylaminoethylphosphonate <-> PPi + CMP-2-trimethylaminoethylphosphonate  (cytosol)
   Genes: EGBHEG_07590